AGORA 1.03 Sphingomonas paucimobilis HER1398: Arginine and proline metabolism
Organism: Sphingomonas paucimobilis HER1398
19 reactions and 22 genes.

1. 1-Pyrroline-4-hydroxy-2-carboxylate aminohydrolase (decyclizing)
   1-Pyrroline-4-hydroxy-2-carboxylate + Water + proton <=> 2,5-Dioxopentanoate + Ammonium  (cytosol)
   Genes: g.210585.CDS.2899

2. 5-deoxyadenosine nuclosidase
   5-Deoxyadenosine + Water => 5-deoxyribose + Adenine  (cytosol)

3. acetylglutamate kinase, EC 2.7.2.8
   N-acetyl-L-glutamate(2-) + ATP => N-acetyl-L-gamma-glutamyl phosphate(3-) + ADP  (cytosol)
   Genes: g.210585.CDS.3918 or g.210585.CDS.3918

4. acetylornithine transaminase, EC 2.6.1.11
   N(2)-acetyl-L-ornithine + 2-Oxoglutarate <=> 2-acetamido-5-oxopentanoate + L-glutamate(1-)  (cytosol)
   Genes: g.210585.CDS.2884 or g.210585.CDS.608 or g.210585.CDS.3603

5. glutamate 5-kinase, EC 2.7.2.11
   ATP + L-glutamate(1-) => ADP + L-Glutamate 5-phosphate  (cytosol)
   Genes: g.210585.CDS.1688

6. Glutamate-5-semialdehyde dehydrogenase, reversible
   L-Glutamate 5-phosphate + proton + Nicotinamide adenine dinucleotide phosphate - reduced <=> L-Glutamate 5-semialdehyde + Nicotinamide adenine dinucleotide phosphate + hydrogenphosphate  (cytosol)
   Genes: g.210585.CDS.1898

7. amidase, EC 3.5.1.4
   4-Guanidinobutanamide + Water => 4-Guanidinobutanoate + Ammonium  (cytosol)
   Genes: g.210585.CDS.3430

8. amidase, EC 3.5.1.11, 3.5.1.4
   Water + 2-Phenylacetamide => Ammonium + phenylacetate  (cytosol)
   Genes: g.210585.CDS.3430

9. amidase, EC 3.5.1.4
   Acetamide + Water => acetate + Ammonium  (cytosol)
   Genes: g.210585.CDS.3430

10. amidase, EC 3.5.1.4
   Acrylamide + Water => acrylate + Ammonium  (cytosol)
   Genes: g.210585.CDS.3430

11. arginine decarboxylase, EC 4.1.1.19
   L-argininium(1+) + proton => agmatinium(2+) + carbon dioxide  (cytosol)
   Genes: g.210585.CDS.2165 or g.210585.CDS.2278

12. agmatinase, EC 3.5.3.11
   agmatinium(2+) + Water => Putrescine + Urea  (cytosol)
   Genes: g.210585.CDS.745

13. L-Erythro-4-Hydroxyglutamate:2-Oxoglutarate Aminotransferase, EC 2.6.1.23
   2-Oxoglutarate + erythro-4-hydroxy-L-glutamate(1-) => 4-hydroxy-2-oxoglutarate(2-) + L-glutamate(1-)  (cytosol)
   Genes: g.210585.CDS.2973 or g.210585.CDS.3203 or g.210585.CDS.2188 or g.210585.CDS.2033 or g.210585.CDS.2111 or g.210585.CDS.2675

14. 2-dehydro-3-deoxy-phosphogluconate aldolase, EC 4.1.3.16, 4.1.3.42
   4-hydroxy-2-oxoglutarate(2-) <=> glyoxylate + pyruvate  (cytosol)
   Genes: (g.210585.CDS.2911 and g.210585.CDS.2911) or g.210585.CDS.2911

15. gamma-glutamyl-gamma aminobutyric acid dehydrogenase, EC 1.2.1.-
   gamma-glutamyl-gamma-butyraldehyde + Water + Nicotinamide adenine dinucleotide phosphate <=> gamma-glutamyl-gamma aminobutyric acid + 2 proton + Nicotinamide adenine dinucleotide phosphate - reduced  (cytosol)
   Genes: g.210585.CDS.1166 or g.210585.CDS.3660

16. Gamma-glutamyl-gamma aminobutyric acid dehydrogenase, NAD
   gamma-glutamyl-gamma-butyraldehyde + Water + Nicotinamide adenine dinucleotide <=> gamma-glutamyl-gamma aminobutyric acid + 2 proton + Nicotinamide adenine dinucleotide - reduced  (cytosol)
   Genes: g.210585.CDS.3660 or g.210585.CDS.1166

17. ornithine transaminase, EC 2.6.1.13
   2-Oxoglutarate + Ornithine => L-Glutamate 5-semialdehyde + L-glutamate(1-)  (cytosol)
   Genes: g.210585.CDS.1056

18. L-ProlineNADP+ 5-oxidoreductase
   Nicotinamide adenine dinucleotide phosphate + L-proline <=> 1-Pyrroline-5-carboxylate + 2 proton + Nicotinamide adenine dinucleotide phosphate - reduced  (cytosol)
   Genes: g.210585.CDS.3081

19. L-ProlineNAD+ 5-Oxidoreductase, EC 1.5.1.2, 1.5.99.8
   Nicotinamide adenine dinucleotide + L-proline => 1-Pyrroline-5-carboxylate + 2 proton + Nicotinamide adenine dinucleotide - reduced  (cytosol)
   Genes: g.210585.CDS.3081

Genes: g.210585.CDS.2899, g.210585.CDS.3918, g.210585.CDS.2884, g.210585.CDS.608, g.210585.CDS.3603, g.210585.CDS.745, g.210585.CDS.3430, g.210585.CDS.2165, g.210585.CDS.2278, g.210585.CDS.2911, g.210585.CDS.2973, g.210585.CDS.3203, g.210585.CDS.2188, g.210585.CDS.2033, g.210585.CDS.2111, g.210585.CDS.2675, g.210585.CDS.1898, g.210585.CDS.1166, g.210585.CDS.3660, g.210585.CDS.1688, g.210585.CDS.1056, g.210585.CDS.3081